palmitate biosynthesis II (type II fatty acid synthase) in Bacillus subtilis subsp. subtilis str. 168
Subsystem of Generated from BioCyc Pathway/Genome Database (Guilouf/Stage_IRISA), a genome-scale metabolic model of Bacillus subtilis subsp. subtilis str. 168. It holds 31 reactions and 14 genes.

1. acetoacetyl-[acyl-carrier protein] reductase (RXN-9514), EC 1.1.1.100, 2.3.1.85, 2.3.1.86
   an acetoacetyl-[acp] + NADPH + H+ -> a (3R)-3-hydroxybutanoyl-[acp] + NADP+  (CCO-CYTOSOL)
   Genes: fabG [BSU15910]

2. 4.2.1.58-RXN (_4.2.1.58-RXN), EC 2.3.1.85, 2.3.1.86, 4.2.1.59
   a (3R)-3-hydroxybutanoyl-[acp] -> H2O + a crotonyl-[acp]  (CCO-CYTOSOL)
   Genes: (fabZ [BSU36370]) or (ycsD [BSU04030])

3. crotonyl-[acp] reductase (RXN-9657), EC 1.3.1.9
   a crotonyl-[acp] + NADH + H+ -> a butyryl-[acp] + NAD+  (CCO-CYTOSOL)
   Genes: (fabI [BSU11720]) or (fabL [BSU08650])

4. butyryl-[acyl-carrier protein]:malonyl-[acyl-carrier-protein] (RXN-9516), EC 2.3.1.41
   a butyryl-[acp] + a malonyl-[acp] + H+ -> a 3-oxo-hexanoyl-[acp] + CO2 + a holo-[acyl-carrier protein]  (CCO-CYTOSOL)
   Genes: (fabHB [BSU10170]) or (fabHA [BSU11330]) or (fabF [BSU11340])

5. (3R)-3-Hydroxyhexanoyl-[acyl-carrier-protein]:NADP+ oxidoreductase (RXN-9518), EC 1.1.1.100, 2.3.1.85, 2.3.1.86
   a 3-oxo-hexanoyl-[acp] + NADPH + H+ -> a (3R)-3-hydroxyhexanoyl-[acp] + NADP+  (CCO-CYTOSOL)
   Genes: fabG [BSU15910]

6. (3R)-3-Hydroxybutanoyl-[acyl-carrier-protein] hydro-lyase (RXN-9520), EC 2.3.1.85, 2.3.1.86, 4.2.1.59
   a (3R)-3-hydroxyhexanoyl-[acp] -> a trans hex-2-enoyl-[acp] + H2O  (CCO-CYTOSOL)
   Genes: (fabZ [BSU36370]) or (ycsD [BSU04030])

7. Hexanoyl-[acyl-carrier protein]:malonyl-CoA (RXN-9658), EC 1.3.1.9
   a trans hex-2-enoyl-[acp] + NADH + H+ -> a hexanoyl-[acyl-carrier-protein] + NAD+  (CCO-CYTOSOL)
   Genes: (fabI [BSU11720]) or (fabL [BSU08650])

8. hexanoyl-[acyl-carrier protein]:malonyl-[acyl-carrier-protein] (RXN-9523), EC 2.3.1.41
   a hexanoyl-[acyl-carrier-protein] + a malonyl-[acp] + H+ -> a 3-oxo-octanoyl-[acp] + CO2 + a holo-[acyl-carrier protein]  (CCO-CYTOSOL)
   Genes: (fabHB [BSU10170]) or (fabHA [BSU11330]) or (fabF [BSU11340])

9. 3-oxo-octanoyl-[acyl-carrier protein] reductase (RXN-9524), EC 1.1.1.100, 2.3.1.85, 2.3.1.86
   a 3-oxo-octanoyl-[acp] + NADPH + H+ -> a (3R)-3-hydroxyoctanoyl-[acp] + NADP+  (CCO-CYTOSOL)
   Genes: fabG [BSU15910]

10. 4.2.1.59-RXN (_4.2.1.59-RXN), EC 2.3.1.85, 2.3.1.86
   a (3R)-3-hydroxyoctanoyl-[acp] -> a trans oct-2-enoyl-[acp] + H2O  (CCO-CYTOSOL)
   Genes: (fabZ [BSU36370]) or (ycsD [BSU04030])

11. Octanoyl-[acyl-carrier protein]:malonyl-CoA (RXN-9659), EC 1.3.1.9
   a trans oct-2-enoyl-[acp] + NADH + H+ -> an octanoyl-[acp] + NAD+  (CCO-CYTOSOL)
   Genes: (fabI [BSU11720]) or (fabL [BSU08650])

12. Octanoyl-[acyl-carrier protein]:malonyl-[acyl-carrier-protein] (RXN-9527), EC 2.3.1.41
   an octanoyl-[acp] + a malonyl-[acp] + H+ -> a 3-oxo-decanoyl-[acp] + CO2 + a holo-[acyl-carrier protein]  (CCO-CYTOSOL)
   Genes: (fabHB [BSU10170]) or (fabHA [BSU11330]) or (fabF [BSU11340])

13. (3R)-3-Hydroxydecanoyl-[acyl-carrier-protein]:NADP+ oxidoreductase (RXN-9528), EC 1.1.1.100, 2.3.1.85, 2.3.1.86
   a 3-oxo-decanoyl-[acp] + NADPH + H+ -> a (3R)-3-hydroxydecanoyl-[acp] + NADP+  (CCO-CYTOSOL)
   Genes: fabG [BSU15910]

14. (3R)-3-hydroxydecanoyl-[acyl-carrier protein] hydro-lyase (RXN-9655), EC 2.3.1.85, 2.3.1.86, 4.2.1.59
   a (3R)-3-hydroxydecanoyl-[acp] -> a (2E)-dec-2-enoyl-[acp] + H2O  (CCO-CYTOSOL)
   Genes: (fabZ [BSU36370]) or (ycsD [BSU04030])

15. trans-delta2-decenoyl-[acp]-reductase (RXN-9660), EC 1.3.1.9
   a (2E)-dec-2-enoyl-[acp] + NADH + H+ -> a decanoyl-[acp] + NAD+  (CCO-CYTOSOL)
   Genes: (fabI [BSU11720]) or (fabL [BSU08650])

16. Decanoyl-[acyl-carrier protein]:malonyl-[acyl-carrier-protein] (RXN-9531), EC 2.3.1.41
   a decanoyl-[acp] + a malonyl-[acp] + H+ -> a 3-oxo-dodecanoyl-[acp] + CO2 + a holo-[acyl-carrier protein]  (CCO-CYTOSOL)
   Genes: (fabHB [BSU10170]) or (fabHA [BSU11330]) or (fabF [BSU11340])

17. (3R)-3-Hydroxydodecanoyl-[acyl-carrier-protein]:NADP+ oxidoreductase (RXN-9532), EC 1.1.1.100, 2.3.1.85, 2.3.1.86
   a 3-oxo-dodecanoyl-[acp] + NADPH + H+ -> a (3R)-3-hydroxydodecanoyl-[acp] + NADP+  (CCO-CYTOSOL)
   Genes: fabG [BSU15910]

18. (3R)-3-Hydroxybutanoyl-[acyl-carrier-protein] hydro-lyase (RXN-9533), EC 2.3.1.85, 2.3.1.86, 4.2.1.59
   a (3R)-3-hydroxydodecanoyl-[acp] -> a (2E)-dodec-2-enoyl-[acp] + H2O  (CCO-CYTOSOL)
   Genes: (fabZ [BSU36370]) or (ycsD [BSU04030])

19. Dodecanoyl-[acyl-carrier protein]:malonyl-CoA (RXN-9661), EC 1.3.1.9
   a (2E)-dodec-2-enoyl-[acp] + NADH + H+ -> a dodecanoyl-[acp] + NAD+  (CCO-CYTOSOL)
   Genes: (fabI [BSU11720]) or (fabL [BSU08650])

20. dodecanoyl-[acyl-carrier-protein]:malonyl-[acyl-carrier-protein] (RXN-9535), EC 2.3.1.41, 2.3.1.85, 2.3.1.86
   a dodecanoyl-[acp] + a malonyl-[acp] + H+ -> a 3-oxo-myristoyl-[acp] + CO2 + a holo-[acyl-carrier protein]  (CCO-CYTOSOL)
   Genes: (fabHB [BSU10170]) or (fabHA [BSU11330]) or (fabF [BSU11340])

21. (3R)-3-Hydroxytetradecanoyl-[acyl-carrier-protein]:NADP+ (RXN-9536), EC 1.1.1.100, 2.3.1.85, 2.3.1.86
   a 3-oxo-myristoyl-[acp] + NADPH + H+ -> a (3R)-3-hydroxymyristoyl-[acp] + NADP+  (CCO-CYTOSOL)
   Genes: fabG [BSU15910]

22. (3R)-3-Hydroxypalmitoyl-[acyl-carrier-protein] hydro-lyase (RXN-9537), EC 2.3.1.85, 2.3.1.86, 4.2.1.59
   a (3R)-3-hydroxymyristoyl-[acp] -> a trans tetradec-2-enoyl-[acp] + H2O  (CCO-CYTOSOL)
   Genes: (fabZ [BSU36370]) or (ycsD [BSU04030])

23. enoyl-[acyl-carrier-protein] reductase (NADH) (n-C14:0) (RXN-9662), EC 1.3.1.9
   a trans tetradec-2-enoyl-[acp] + NADH + H+ -> a myristoyl-[acp] + NAD+  (CCO-CYTOSOL)
   Genes: (fabI [BSU11720]) or (fabL [BSU08650])

24. 3-oxo-palmitoyl-[acyl-carrier protein] synthase (RXN-9539), EC 2.3.1.41
   a myristoyl-[acp] + a malonyl-[acp] + H+ -> a 3-oxo-palmitoyl-[acp] + CO2 + a holo-[acyl-carrier protein]  (CCO-CYTOSOL)
   Genes: (fabHB [BSU10170]) or (fabHA [BSU11330]) or (fabF [BSU11340])

25. 3-oxo-palmitoyl-[acyl-carrier protein] reductase (RXN-9540), EC 1.1.1.100, 2.3.1.85, 2.3.1.86
   a 3-oxo-palmitoyl-[acp] + NADPH + H+ -> a (3R)-3-hydroxypalmitoyl-[acp] + NADP+  (CCO-CYTOSOL)
   Genes: fabG [BSU15910]

26. 4.2.1.61-RXN (_4.2.1.61-RXN), EC 2.3.1.85, 2.3.1.86, 4.2.1.59
   a (3R)-3-hydroxypalmitoyl-[acp] -> H2O + a trans hexadecenoyl-[acp]  (CCO-CYTOSOL)
   Genes: (fabZ [BSU36370]) or (ycsD [BSU04030])

27. enoyl-[acyl-carrier-protein] reductase (NADH) (n-C16:0) (RXN-9663), EC 1.3.1.9
   a trans hexadecenoyl-[acp] + NADH + H+ -> a palmitoyl-[acp] + NAD+  (CCO-CYTOSOL)
   Genes: (fabI [BSU11720]) or (fabL [BSU08650])

28. fatty-acyl-ACP hydrolase (RXN-9549), EC 3.1.2.14
   a palmitoyl-[acp] + H2O -> palmitate + a holo-[acyl-carrier protein] + H+  (CCO-CYTOSOL)

29. Palmitate:CoA ligase (AMP-forming) (RXN-9623), EC 6.2.1.3
   palmitate + CoA + ATP -> palmitoyl-CoA + diphosphate + AMP  (CCO-CYTOSOL)
   Genes: (ldeI [BSU18250]) or (lcfA [BSU28560]) or (lcfB [BSU10270]) or (yhfT [BSU10360]) or (ytcI [BSU29560]) or (ydaB [BSU04170])

30. 3.1.2.21-RXN (_3.1.2.21-RXN)
   a dodecanoyl-[acp] + H2O -> a holo-[acyl-carrier protein] + laurate + H+  (CCO-CYTOSOL)

31. fatty-acid--CoA ligase (dodecanoate), peroxisomal (RXN-16393), EC 6.2.1.3
   laurate + CoA + ATP -> lauroyl-CoA + diphosphate + AMP  (CCO-CYTOSOL)
   Genes: (lcfA [BSU28560]) or (lcfB [BSU10270]) or (ldeI [BSU18250]) or (yhfT [BSU10360]) or (ydaB [BSU04170]) or (ytcI [BSU29560])